A KEGG organism pathway
Organism: Clostridium botulinum E3 (Prokaryotes > Bacteria > Clostridia > Clostridium)
Derived from the reference map by orthology, which does not show that the pathway is active here.

[Reaction sequence 1 (genes listed for only part of it)]
(1) Ascorbate => L-Ascorbate 6-phosphate. Protein N(pi)-phospho-L-histidine + Ascorbate <=> Protein histidine + L-Ascorbate 6-phosphate (R07671, EC 2.7.1.194). Catalysed by ascorbate PTS system EIIA or EIIAB component: CLH_3019, CLH_3327; ascorbate PTS system EIIB component: CLH_3017, CLH_3326; ascorbate PTS system EIIC component: CLH_3018, CLH_3325.
(2) L-Ascorbate 6-phosphate => 3-Dehydro-L-gulonate 6-phosphate. L-Ascorbate 6-phosphate + H2O <=> 3-Dehydro-L-gulonate 6-phosphate (R07677, EC 3.1.1.-). Catalysed by L-ascorbate 6-phosphate lactonase: CLH_3020.
(3) 3-Dehydro-L-gulonate 6-phosphate => L-Xylulose 5-phosphate. Reaction R07125. No gene is listed for this step.
(4) L-Xylulose 5-phosphate => L-Ribulose 5-phosphate. L-Ribulose 5-phosphate <=> L-Xylulose 5-phosphate (R03244, EC 5.1.3.22). Catalysed by L-ribulose-5-phosphate 3-epimerase: CLH_3014.
(5) L-Ribulose 5-phosphate <=> D-Xylulose 5-phosphate (R05850, EC 5.1.3.4). Catalysed by L-ribulose-5-phosphate 4-epimerase: araD (CLH_3015).

[Further reactions]
  D-Glucuronolactone <=> D-Glucarate. D-Glucuronolactone + NAD+ + 2 H2O <=> D-Glucarate + NADH + H+ (R02957, EC 1.2.1.3). Catalysed by aldehyde dehydrogenase (NAD+): CLH_1516.
  2,5-Dioxopentanoate <=> 2-Oxoglutarate. 2,5-Dioxopentanoate + NADP+ + H2O <=> 2-Oxoglutarate + NADPH + H+ (R00264, EC 1.2.1.3). Catalysed by aldehyde dehydrogenase (NAD+): CLH_1516.

The pathway described above: Ascorbate and aldarate metabolism - Clostridium botulinum E3
KEGG pathway cbt00053
Class: Metabolism > Carbohydrate metabolism
